One subsystem of 143387.63 (emmamglass/Bacterial_Pathogens_GENRE_Database), a genome-scale metabolic model of Fusobacterium necrophorum subsp. funduliforme: 3 reactions and 3 genes.
The model file names no subsystems; reactions are grouped by the subsystem or pathway that their identifiers have in BiGG, VMH, KEGG or MetaCyc, so a group may be only a fragment of its pathway.
The model names genes by KEGG entries, such as rub:GBA63_11955. These are probably homologs, not this organism's own genes.

- Pyruvate + H+ + 2-Oxobutyrate <-> CO2 + 2-Aceto-2-hydroxybutanoate in the cytosol. Acetolactate Synthase (EC 2.2.1.6), encoded by rub:GBA63_11955.
- 2 Pyruvate + H+ -> CO2 + (2S)-2-hydroxy-2-methyl-3-oxobutanoate in the cytosol. (S)-2-acetolactate pyruvate-lyase (carboxylating) (EC 2.2.1.6, 4.1.3.18), encoded by rub:GBA63_11955.
- H2O + Acetyl-CoA + 3-Methyl-2-oxobutanoate -> 2-Isopropylmalate + CoA + H+ in the cytosol. 2-Isopropylmalate Synthase (EC 2.3.3.13, 4.1.3.12), encoded by bpb:bpr_I2255 or puf:UFO1_2312.

Genes: rub:GBA63_11955, bpb:bpr_I2255, puf:UFO1_2312

Subsystem: Valine, leucine and isoleucine biosynthesis